De Novo Triacylglycerol Biosynthesis TG(a-25:0/i-19:0/i-24:0) (SMP0110933, PW111976)

Organism: Bos taurus
Category: Metabolic

Summary
A triglyceride (TG, triacylglycerol, TAG, or triacylglyceride) is an ester derived from glycerol and three fatty acids. Triglycerides are the main constituents of body fat in humans and other animals, as well as vegetable fat. They are also present in the blood to enable the bidirectional transference of adipose fat and blood glucose from the liver, and are a major component of human skin oils (Wikipedia). De novo biosynthesis of triglycerides is also known as the phosphatidic acid pathway, and it is mainly associated with the liver and adipose tissue. All membrane-localized enzymes are coloured dark green in the image. First, dihydroxyacetone phosphate (or glycerone phosphate) from glycolysis is used by the cytosolic enzyme glycerol-3-phosphate dehydrogenase [NAD(+)] to synthesize sn-glycerol 3-phosphate. Second, the mitochondrial outer membrane enzyme glycerol-3-phosphate acyltransferase esterifies an acyl-group to the sn-1 position of sn-glycerol 3-phosphate to form 1-acyl-sn-glycerol 3-phosphate (lysophosphatidic acid or LPA). The next three steps are localized to the endoplasmic reticulum membrane. The enzyme 1-acyl-sn-glycerol-3-phosphate acyltransferase converts LPA into phosphatidic acid (1,2-diacyl-sn-glycerol 3-phosphate) by esterifying an acyl-group to the sn-2 position of the glycerol backbone. Next, magnesium-dependent phosphatidate phosphatase catalyzes the conversion of phosphatidic acid into diacylglycerol. Last, the enzyme diacylglycerol O-acyltransferase synthesizes triacylglycerol from diacylglycerol and a fatty acyl-CoA.

Steps
1. NADH + Dihydroxyacetone phosphate + Hydrogen Ion => NAD + Glycerol 3-phosphate; enzyme: Glycerol-3-phosphate dehydrogenase [NAD(+)], cytoplasmic (GPD1)
2. Anteisopentacosanoyl-CoA + Glycerol 3-phosphate => Coenzyme A + LPA(a-25:0/0:0); enzyme: Dihydroxyacetone phosphate acyltransferase (GNPAT)
3. Transport: LPA(a-25:0/0:0) [Mitochondrial Outer Membrane] => LPA(a-25:0/0:0) [Endoplasmic Reticulum Membrane]
4. LPA(a-25:0/0:0) + Isononadecanoyl-CoA => Coenzyme A + PA(a-25:0/i-19:0); enzyme: 1-acyl-sn-glycerol-3-phosphate acyltransferase alpha (AGPAT1)
5. Water + PA(a-25:0/i-19:0) => DG(a-25:0/i-19:0/0:0) + Phosphate; enzyme: Lipin 1 (LPIN1)
6. Isotetracosanoyl-CoA + DG(a-25:0/i-19:0/0:0) => Coenzyme A + TG(a-25:0/i-19:0/i-24:0); enzyme: Diacylglycerol O-acyltransferase 1 (DGAT1)

Linked pathways
Glycolysis via Dihydroxyacetone phosphate

Proteins
Glycerol-3-phosphate dehydrogenase [NAD(+)], cytoplasmic (GPD1, Q5EA88); Dihydroxyacetone phosphate acyltransferase (GNPAT, A4IF87); Lipin 1 (LPIN1, E1BPE8); Diacylglycerol O-acyltransferase 1 (DGAT1, Q8MK44); 1-acyl-sn-glycerol-3-phosphate acyltransferase alpha (AGPAT1, Q95JH2)

Metabolites
Anteisopentacosanoyl-CoA; Coenzyme A; DG(a-25:0/i-19:0/0:0); Dihydroxyacetone phosphate; Glycerol 3-phosphate; Hydrogen Ion; Isononadecanoyl-CoA; Isotetracosanoyl-CoA; LPA(a-25:0/0:0); NAD; NADH; PA(a-25:0/i-19:0); Phosphate; TG(a-25:0/i-19:0/i-24:0); Water